Pathway: Biosynthesis of nucleotide sugars - Aquimarina sp. AD10
KEGG pathway aqd01250
Organism: Aquimarina sp. AD10 (Prokaryotes > Bacteria > Bacteroidota > Aquimarina)
Derived from the reference map by orthology, which does not show that the pathway is active here.
Only part of this genome's gene assignments is listed here.
Class: Pathway map

dTDP-L-Rha biosynthesis, Glc-1P => dTDP-L-Rha (module M00793, complete in this genome)
1) D-Glucose 1-phosphate => dTDP-glucose. dTTP + D-Glucose 1-phosphate <=> Diphosphate + dTDP-glucose (R02328, EC 2.7.7.24). Catalysed by glucose-1-phosphate thymidylyltransferase: rfbA (D1816_16250).
2) dTDP-glucose => dTDP-4-oxo-6-deoxy-D-glucose. Reaction R06513.
3) dTDP-4-oxo-6-deoxy-D-glucose <=> dTDP-4-dehydro-beta-L-rhamnose (R06514, EC 5.1.3.13). Catalysed by dTDP-4-dehydrorhamnose 3,5-epimerase: rfbC (D1816_16245).
4) dTDP-4-dehydro-beta-L-rhamnose => dTDP-L-rhamnose. dTDP-L-rhamnose + NADP+ <=> dTDP-4-dehydro-beta-L-rhamnose + NADPH + H+ (R02777, EC 1.1.1.133). Catalysed by dTDP-4-dehydrorhamnose reductase: rfbD (D1816_16240).

UDP-Galf biosynthesis, UDP-Glc => UDP-Galf (module M01004, complete in this genome)
1) UDP-glucose <=> UDP-alpha-D-galactose (R00291, EC 5.1.3.2). Catalysed by UDP-glucose 4-epimerase: galE (D1816_20320).
2) UDP-alpha-D-galactose <=> UDP-alpha-D-galactofuranose (R00505, EC 5.4.99.9). Catalysed by UDP-galactopyranose mutase: glf (D1816_01765).

UDP-GalNAcA biosynthesis, UDP-GlcNAc => UDP-GalNAcA (module M01036, partly present)
1) UDP-N-acetyl-alpha-D-glucosamine => UDP-N-acetyl-2-amino-2-deoxy-D-glucuronate. Reaction R00421.
2) UDP-N-acetyl-2-amino-2-deoxy-D-glucuronate <=> UDP-N-acetyl-D-galactosaminuronic acid (R08706, EC 5.1.3.45). Catalysed by UDP-N-acetylglucosamine/UDP-N-acetyl-alpha-D-glucosaminouronate 4-epimerase: D1816_06160.
3) From the substrate of step 1: UDP-N-acetyl-alpha-D-glucosamine <=> UDP-N-acetyl-D-galactosamine (R00418, EC 5.1.3.7). Catalysed by UDP-N-acetylglucosamine/UDP-N-acetyl-alpha-D-glucosaminouronate 4-epimerase: D1816_06160.
4) UDP-N-acetyl-D-galactosamine => UDP-N-acetyl-D-galactosaminuronic acid. Reaction R06894.

Further reactions
* D-Fructose 6-phosphate => D-Glucosamine 6-phosphate. L-Glutamine + D-Fructose 6-phosphate <=> L-Glutamate + D-Glucosamine 6-phosphate (R00768, EC 2.6.1.16). Catalysed by glutamine---fructose-6-phosphate transaminase (isomerizing): glmS (D1816_17755).
* UDP-N-acetyl-alpha-D-glucosamine => UDP-N-acetyl-3-(1-carboxyvinyl)-D-glucosamine. Phosphoenolpyruvate + UDP-N-acetyl-alpha-D-glucosamine <=> UDP-N-acetyl-3-(1-carboxyvinyl)-D-glucosamine + Orthophosphate (R00660, EC 2.5.1.7). Catalysed by UDP-N-acetylglucosamine 1-carboxyvinyltransferase: murA (D1816_06370).
* D-Mannose 6-phosphate <=> D-Mannose 1-phosphate (R01818, EC 5.4.2.8). Catalysed by phosphomannomutase: glmM (D1816_01500).
* alpha-D-Galactose => alpha-D-Galactose 1-phosphate. ATP + alpha-D-Galactose <=> ADP + alpha-D-Galactose 1-phosphate (R01092, EC 2.7.1.6). Catalysed by galactokinase: galK (D1816_20365).
* D-Glucose 1-phosphate => ADP-glucose. ATP + D-Glucose 1-phosphate <=> Diphosphate + ADP-glucose (R00948, EC 2.7.7.27). Catalysed by glucose-1-phosphate adenylyltransferase: D1816_03685.
* UDP-L-arabinose <=> UDP-L-arabinofuranose (R09009, EC 5.4.99.9). Catalysed by UDP-galactopyranose mutase: glf.
* D-Fructose => D-Fructose 6-phosphate. ATP + D-Fructose <=> ADP + D-Fructose 6-phosphate (R00760, EC 2.7.1.4). Catalysed by fructokinase: D1816_00560.

Modules complete in this genome
* UDP-Gal biosynthesis, Gal => UDP-Gal (M00554)
* dTDP-L-Rha biosynthesis, Glc-1P => dTDP-L-Rha (M00793)
* UDP-Galf biosynthesis, UDP-Glc => UDP-Galf (M01004)
* GDP-Man biosynthesis, Fru-6P => GDP-Man (M01000)
